Cardiolipin Biosynthesis CL(20:2(11Z,14Z)/16:0/18:0/22:5(7Z,10Z,13Z,16Z,19Z)) (SMP0220664)

Organism: Homo sapiens
Category: Metabolite Pathway / Metabolic

Description
Cardiolipin (CL) is an important component of the inner mitochondrial membrane where it constitutes about 20% of the total lipid composition. It is essential for the optimal function of numerous enzymes that are involved in mitochondrial energy metabolism (Wikipedia). Cardiolipin biosynthesis occurs mainly in the mitochondria, but there also exists an alternative synthesis route for CDP-diacylglycerol that takes place in the endoplasmic reticulum. This second route may supplement this pathway. All membrane-localized enzymes are coloured dark green in the image. First, dihydroxyacetone phosphate (or glycerone phosphate) from glycolysis is used by the cytosolic enzyme glycerol-3-phosphate dehydrogenase [NAD(+)] to synthesize sn-glycerol 3-phosphate. Second, the mitochondrial outer membrane enzyme glycerol-3-phosphate acyltransferase esterifies an acyl-group to the sn-1 position of sn-glycerol 3-phosphate to form 1-acyl-sn-glycerol 3-phosphate (lysophosphatidic acid or LPA). Third, the enzyme 1-acyl-sn-glycerol-3-phosphate acyltransferase converts LPA into phosphatidic acid (PA or 1,2-diacyl-sn-glycerol 3-phosphate) by esterifying an acyl-group to the sn-2 position of the glycerol backbone. PA is then transferred to the inner mitochondrial membrane to continue cardiolipin synthesis. Fourth, magnesium-dependent phosphatidate cytidylyltransferase catalyzes the conversion of PA into CDP-diacylglycerol. Fifth, CDP-diacylglycerol--glycerol-3-phosphate 3-phosphatidyltransferase synthesizes phosphatidylglycerophosphate (PGP). Sixth, phosphatidylglycerophosphatase and protein-tyrosine phosphatase dephosphorylates PGP to form phosphatidylglycerol (PG). Last, cardiolipin synthase catalyzes the synthesis of cardiolipin by transferring a phosphatidyl group from a second CDP-diacylglycerol to PG. It requires a divalent metal cation cofactor.

Proteins
Glycerol-3-phosphate dehydrogenase [NAD(+)], cytoplasmic (GPD1, P21695); 1-Acyl-sn-glycerol-3-phosphate acyltransferase epsilon (AGPAT5, Q9NUQ2); Phosphatidate cytidylyltransferase 2 (CDS2, O95674); CDP-diacylglycerol--glycerol-3-phosphate 3-phosphatidyltransferase, mitochondrial (PGS1, Q32NB8); Phosphatidylglycerophosphatase and protein-tyrosine phosphatase 1 (PTPMT1, Q8WUK0); Cardiolipin synthase (CRLS1, Q9UJA2); Glycerol-3-phosphate acyltransferase

Genes in the diagram
GPAM

Metabolites
CDP-DG(18:0/22:5(7Z,10Z,13Z,16Z,19Z)); Coenzyme A; Cytidine monophosphate; Cytidine triphosphate; Dihydroxyacetone phosphate; Eicosadienoyl-CoA; Glycerol 3-phosphate; Hydrogen Ion; LysoPA(20:2(11Z,14Z)/0:0); NAD; NADH; PA(20:2(11Z,14Z)/16:0); PG(16:0/16:0); Phosphate; Pyrophosphate; Water

Reactions among these elements
1. Dihydroxyacetone phosphate + NADH => Glycerol 3-phosphate + NAD; catalysed by Glycerol-3-phosphate dehydrogenase [NAD(+)], cytoplasmic (GPD1)
2. Eicosadienoyl-CoA + Glycerol 3-phosphate => Coenzyme A + LysoPA(20:2(11Z,14Z)/0:0); catalysed by Glycerol-3-phosphate acyltransferase (GPAM)

References
PMID 16678169, PMID 21173190, PMID 22409430, PMID 16460752, PMID 24549054, PMID 7772607, PMID 14702039, PMID 17974005